# Sulfur relay system - Candidatus Portiera aleyrodidarum BT-QVLC
KEGG pathway plr04122
Organism: Candidatus Portiera aleyrodidarum BT-QVLC (Prokaryotes > Bacteria > other Gammaproteobacteria > Portiera)
The steps and any description are KEGG's general ones. This genome's genes are matched to them by orthology.
Class: Genetic Information Processing > Folding, sorting and degradation

Interactions and regulation (reference wiring, genes placed by orthology):
  yccK activates mnmA by binding.

Genes:
  mnmA (PAQ_055): tRNA-uridine 2-sulfurtransferase [K00566; EC 2.8.1.13]
  yccK (PAQ_142): tRNA 2-thiouridine synthesizing protein E [K11179; EC 2.8.1.-]
